Metabolic pathways - Tritonibacter scottomollicae (part 3 of 8)
KEGG pathway tsco01100
Organism: Tritonibacter scottomollicae (Prokaryotes > Bacteria > Alphaproteobacteria > Tritonibacter)
The steps and any description are KEGG's general ones. This genome's genes are matched to them by orthology.

Molybdenum cofactor biosynthesis, GTP => molybdenum cofactor (module M00880, complete in this genome)
2) (8S)-3',8-Cyclo-7,8-dihydroguanosine 5'-triphosphate <=> Precursor Z. (8S)-3',8-Cyclo-7,8-dihydroguanosine 5'-triphosphate + H2O <=> Precursor Z + Diphosphate (R11372, EC 4.6.1.17). Catalysed by cyclic pyranopterin monophosphate synthase: moaC (R1T40_06185).
3) Precursor Z <=> Molybdopterin. Precursor Z + 2 Thiocarboxy-[sulfur-carrier protein] <=> Molybdopterin + 2 Sulfur-carrier protein (R09395, EC 2.8.1.12). Catalysed by molybdopterin synthase catalytic subunit: R1T40_13140.
4) Molybdopterin <=> Adenylated molybdopterin. ATP + Molybdopterin <=> Diphosphate + Adenylated molybdopterin (R09726, EC 2.7.7.75). Catalysed by molybdopterin adenylyltransferase: moaB (R1T40_13045).
5) Adenylated molybdopterin <=> Molybdoenzyme molybdenum cofactor. Adenylated molybdopterin + Molybdate <=> Molybdoenzyme molybdenum cofactor + AMP + H2O (R09735, EC 2.10.1.1). Catalysed by molybdopterin molybdotransferase: R1T40_06190, R1T40_12955.

Adenine ribonucleotide biosynthesis, IMP => ADP,ATP (module M00049, complete in this genome)
1) IMP <=> N6-(1,2-Dicarboxyethyl)-AMP. GTP + IMP + L-Aspartate <=> GDP + Orthophosphate + N6-(1,2-Dicarboxyethyl)-AMP (R01135, EC 6.3.4.4). Catalysed by adenylosuccinate synthase: R1T40_08915.
2) N6-(1,2-Dicarboxyethyl)-AMP <=> AMP. N6-(1,2-Dicarboxyethyl)-AMP <=> Fumarate + AMP (R01083, EC 4.3.2.2). Catalysed by adenylosuccinate lyase: purB.
3) AMP <=> ADP. ATP + AMP <=> 2 ADP (R00127, EC 2.7.4.3). Catalysed by adenylate kinase: R1T40_07090, R1T40_14195.
4) ADP <=> ATP. ATP + NDP <=> ADP + Nucleoside triphosphate (R00331, EC 2.7.4.6). Catalysed by nucleoside-diphosphate kinase: ndk.

C1-unit interconversion, prokaryotes (module M00140, complete in this genome)
1) Tetrahydrofolate <=> 5,10-Methylenetetrahydrofolate. 5,10-Methylenetetrahydrofolate + Glycine + H2O <=> Tetrahydrofolate + L-Serine (R00945, EC 2.1.2.1). Catalysed by glycine hydroxymethyltransferase: glyA (R1T40_07545).
2) 5,10-Methylenetetrahydrofolate <=> 5,10-Methenyltetrahydrofolate. 5,10-Methylenetetrahydrofolate + NADP+ <=> 5,10-Methenyltetrahydrofolate + NADPH (R01220, EC 1.5.1.5). Catalysed by methylenetetrahydrofolate dehydrogenase (NADP+) / methenyltetrahydrofolate cyclohydrolase: folD (R1T40_11260).
3) 5,10-Methenyltetrahydrofolate <=> 10-Formyltetrahydrofolate. 5,10-Methenyltetrahydrofolate + H2O <=> 10-Formyltetrahydrofolate + H+ (R01655, EC 3.5.4.9). Catalysed by methylenetetrahydrofolate dehydrogenase (NADP+) / methenyltetrahydrofolate cyclohydrolase: folD.
4) 10-Formyltetrahydrofolate <=> Tetrahydrofolate. Tetrahydrofolate + Formate + ATP <=> ADP + Orthophosphate + 10-Formyltetrahydrofolate (R00943, EC 6.3.4.3). Catalysed by formate--tetrahydrofolate ligase: R1T40_11270.

Entner-Doudoroff pathway, glucose-6P => glyceraldehyde-3P + pyruvate (module M00008, complete in this genome)
1) beta-D-Glucose 6-phosphate <=> D-Glucono-1,5-lactone 6-phosphate. beta-D-Glucose 6-phosphate + NADP+ <=> D-Glucono-1,5-lactone 6-phosphate + NADPH + H+ (R02736, EC 1.1.1.363, 1.1.1.49). Catalysed by glucose-6-phosphate 1-dehydrogenase: zwf (R1T40_19945).
2) D-Glucono-1,5-lactone 6-phosphate <=> 6-Phospho-D-gluconate. D-Glucono-1,5-lactone 6-phosphate + H2O <=> 6-Phospho-D-gluconate (R02035, EC 3.1.1.31). Catalysed by 6-phosphogluconolactonase: pgl (R1T40_05325).
3) 6-Phospho-D-gluconate <=> 2-Dehydro-3-deoxy-6-phospho-D-gluconate. 6-Phospho-D-gluconate <=> 2-Dehydro-3-deoxy-6-phospho-D-gluconate + H2O (R02036, EC 4.2.1.12). Catalysed by phosphogluconate dehydratase: edd (R1T40_19940).
4) 2-Dehydro-3-deoxy-6-phospho-D-gluconate <=> D-Glyceraldehyde 3-phosphate + Pyruvate. Reaction R05605 (eda), as in step 5 of module M00061.

Glycine cleavage system (module M00621, complete in this genome)
1) Glycine + Lipoylprotein <=> [Protein]-S8-aminomethyldihydrolipoyllysine + CO2 (R03425, EC 1.4.4.2). Catalysed by glycine cleavage system P protein (glycine dehydrogenase): gcvP (R1T40_11450).
2) [Protein]-S8-aminomethyldihydrolipoyllysine + Tetrahydrofolate <=> Dihydrolipoylprotein + 5,10-Methylenetetrahydrofolate + Ammonia (R04125, EC 2.1.2.10). Catalysed by glycine cleavage system T protein (aminomethyltransferase): gcvT (R1T40_11460).
3) Dihydrolipoylprotein <=> Lipoylprotein. Dihydrolipoylprotein + NAD+ <=> Lipoylprotein + NADH + H+ (R03815, EC 1.8.1.4). Catalysed by dihydrolipoyl dehydrogenase: lpdA.
4) From the substrate of step 2: Glycine + Tetrahydrofolate <=> Ammonia + 5,10-Methylenetetrahydrofolate. Glycine + Tetrahydrofolate + NAD+ <=> 5,10-Methylenetetrahydrofolate + Ammonia + CO2 + NADH + H+ (R01221, EC 1.4.1.27). Catalysed by glycine cleavage system P protein (glycine dehydrogenase): gcvP; dihydrolipoyl dehydrogenase: lpdA; glycine cleavage system T protein (aminomethyltransferase): gcvT; glycine cleavage system H protein: gcvH (R1T40_11455).

Leucine biosynthesis, 2-oxoisovalerate => 2-oxoisocaproate (module M00432, complete in this genome)
1) 3-Methyl-2-oxobutanoic acid + Acetyl-CoA <=> alpha-Isopropylmalate. alpha-Isopropylmalate + CoA <=> Acetyl-CoA + 3-Methyl-2-oxobutanoic acid + H2O (R01213, EC 2.3.3.13). Catalysed by 2-isopropylmalate synthase: cimA (R1T40_06095), R1T40_20475.
2) alpha-Isopropylmalate => (2R,3S)-3-Isopropylmalate. alpha-Isopropylmalate <=> 2-Isopropylmaleate + H2O (R03968, EC 4.2.1.33). Catalysed by 3-isopropylmalate/(R)-2-methylmalate dehydratase large subunit: leuC (R1T40_13830); 3-isopropylmalate/(R)-2-methylmalate dehydratase small subunit: leuD (R1T40_13835). Then: (2R,3S)-3-Isopropylmalate <=> 2-Isopropylmaleate + H2O (R04001, EC 4.2.1.33). Catalysed by 3-isopropylmalate/(R)-2-methylmalate dehydratase large subunit: leuC; 3-isopropylmalate/(R)-2-methylmalate dehydratase small subunit: leuD.
3) (2R,3S)-3-Isopropylmalate <=> 4-Methyl-2-oxopentanoate. (2R,3S)-3-Isopropylmalate + NAD+ <=> (2S)-2-Isopropyl-3-oxosuccinate + NADH + H+ (R04426, EC 1.1.1.85). Catalysed by 3-isopropylmalate dehydrogenase: leuB (R1T40_13850). Then: 4-Methyl-2-oxopentanoate + CO2 <=> (2S)-2-Isopropyl-3-oxosuccinate (R01652). Non-enzymatic.

Fatty acid biosynthesis, initiation (module M00082, complete in this genome)
1) Acetyl-CoA <=> Malonyl-CoA. ATP + Acetyl-CoA + HCO3- <=> ADP + Orthophosphate + Malonyl-CoA (R00742, EC 6.4.1.2). Catalysed by acetyl-CoA carboxylase, biotin carboxylase subunit: accC (R1T40_07230); acetyl-CoA carboxylase carboxyl transferase subunit alpha: R1T40_18525; acetyl-CoA carboxylase carboxyl transferase subunit beta: accD (R1T40_17455); acetyl-CoA carboxylase biotin carboxyl carrier protein: accB (R1T40_07225).
2) Malonyl-CoA <=> Malonyl-[acyl-carrier protein]. Malonyl-CoA + Acyl-carrier protein <=> CoA + Malonyl-[acyl-carrier protein] (R01626, EC 2.3.1.39). Catalysed by [acyl-carrier-protein] S-malonyltransferase: fabD (R1T40_06615).
3) From the substrate of step 1: Acetyl-CoA <=> Acetyl-[acyl-carrier protein]. Reaction R01624. No gene is listed for this step.
4) Acetyl-[acyl-carrier protein] + Malonyl-[acyl-carrier protein] <=> Acetoacetyl-[acp]. Reaction R04355 (fabB, fabF), as in step 1 of module M00083.
Alternative to steps 3-4: Acetyl-CoA + Malonyl-[acyl-carrier protein] <=> Acetoacetyl-[acp]. Acetyl-CoA + Malonyl-[acyl-carrier protein] <=> Acetoacetyl-[acp] + CoA + CO2 (R10707, EC 2.3.1.180). Catalysed by 3-oxoacyl-[acyl-carrier-protein] synthase III: R1T40_04110, R1T40_19440.

dTDP-L-Rha biosynthesis, Glc-1P => dTDP-L-Rha (module M00793, complete in this genome)
1) D-Glucose 1-phosphate <=> dTDP-glucose. dTTP + D-Glucose 1-phosphate <=> Diphosphate + dTDP-glucose (R02328, EC 2.7.7.24). Catalysed by glucose-1-phosphate thymidylyltransferase: rfbA (R1T40_20945).
2) dTDP-glucose <=> dTDP-4-oxo-6-deoxy-D-glucose. dTDP-glucose <=> dTDP-4-oxo-6-deoxy-D-glucose + H2O (R06513, EC 4.2.1.46). Catalysed by dTDP-glucose 4,6-dehydratase: rfbB (R1T40_20935).
3) dTDP-4-oxo-6-deoxy-D-glucose <=> dTDP-4-dehydro-beta-L-rhamnose (R06514, EC 5.1.3.13). Catalysed by dTDP-4-dehydrorhamnose 3,5-epimerase: rfbC (R1T40_20925).
4) dTDP-4-dehydro-beta-L-rhamnose <=> dTDP-L-rhamnose. dTDP-L-rhamnose + NADP+ <=> dTDP-4-dehydro-beta-L-rhamnose + NADPH + H+ (R02777, EC 1.1.1.133). Catalysed by dTDP-4-dehydrorhamnose reductase: rfbD (R1T40_20940).

Lipoic acid biosynthesis, plants and bacteria, octanoyl-ACP => dihydrolipoyl-E2/H (module M00881, complete in this genome)
1) Octanoyl-[acp] <=> [Lipoyl-carrier protein E2]-N6-octanoyl-L-lysine. Octanoyl-[acp] + Lipoyl-carrier protein E2 <=> [Lipoyl-carrier protein E2]-N6-octanoyl-L-lysine + Acyl-carrier protein (R12427, EC 2.3.1.181). Catalysed by lipoyl(octanoyl) transferase: lipB (R1T40_10895).
2) [Lipoyl-carrier protein E2]-N6-octanoyl-L-lysine <=> Enzyme N6-(dihydrolipoyl)lysine. [Lipoyl-carrier protein E2]-N6-octanoyl-L-lysine + [Fe-S] cluster scaffold protein carrying a [4Fe-4S]2+ cluster + 2 S-Adenosyl-L-methionine + 2 Reduced [2Fe-2S] ferredoxin + 8 H+ <=> Enzyme N6-(dihydrolipoyl)lysine + [Fe-S] cluster scaffold protein + 2 Hydrogen sulfide + 4 Fe2+ + 2 L-Methionine + 2 5'-Deoxyadenosine + 2 Oxidized [2Fe-2S] ferredoxin (R12423, EC 2.8.1.8). Catalysed by lipoyl synthase: lipA (R1T40_05125).
3) From the substrate of step 1: Octanoyl-[acp] <=> [Glycine cleavage system H]-N6-octanoyl-L-lysine. Octanoyl-[acp] + Glycine cleavage system H <=> [Glycine cleavage system H]-N6-octanoyl-L-lysine + Acyl-carrier protein (R12428, EC 2.3.1.181). Catalysed by lipoyl(octanoyl) transferase: lipB.
4) [Glycine cleavage system H]-N6-octanoyl-L-lysine <=> Dihydrolipoylprotein. [Glycine cleavage system H]-N6-octanoyl-L-lysine + [Fe-S] cluster scaffold protein carrying a [4Fe-4S]2+ cluster + 2 S-Adenosyl-L-methionine + 2 Reduced [2Fe-2S] ferredoxin + 8 H+ <=> Dihydrolipoylprotein + [Fe-S] cluster scaffold protein + 2 Hydrogen sulfide + 4 Fe2+ + 2 L-Methionine + 2 5'-Deoxyadenosine + 2 Oxidized [2Fe-2S] ferredoxin (R12424, EC 2.8.1.8). Catalysed by lipoyl synthase: lipA.

Guanine ribonucleotide degradation, GMP => Urate (module M00959, complete in this genome)
1) GMP <=> Guanosine. GMP + H2O <=> Guanosine + Orthophosphate (R01227, EC 3.1.3.5). Catalysed by 5'/3'-nucleotidase: surE.
2) Guanosine <=> Guanine. Guanosine + Orthophosphate <=> Guanine + alpha-D-Ribose 1-phosphate (R02147, EC 2.4.2.1). Catalysed by purine-nucleoside phosphorylase: deoD; purine-nucleoside/S-methyl-5'-thioadenosine phosphorylase / adenosine deaminase: pgeF.
3) Guanine <=> Xanthine. Guanine + H2O <=> Xanthine + Ammonia (R01676, EC 3.5.4.3). Catalysed by guanine deaminase: guaD (R1T40_08170), guaD (R1T40_17655).
4) Xanthine <=> Urate. Reaction R02103 (xdhA, xdhB), as in step 7 of module M00958.

Serine biosynthesis, glycerate-3P => serine (module M00020, complete in this genome)
1) 3-Phospho-D-glycerate <=> 3-Phosphonooxypyruvate. 3-Phospho-D-glycerate + NAD+ <=> 3-Phosphonooxypyruvate + NADH + H+ (R01513, EC 1.1.1.95). Catalysed by D-3-phosphoglycerate dehydrogenase / 2-oxoglutarate reductase: serA (R1T40_16745), R1T40_21925.
2) 3-Phosphonooxypyruvate <=> O-Phospho-L-serine. O-Phospho-L-serine + 2-Oxoglutarate <=> 3-Phosphonooxypyruvate + L-Glutamate (R04173, EC 2.6.1.52). Catalysed by phosphoserine aminotransferase: R1T40_16740.
3) O-Phospho-L-serine <=> L-Serine. O-Phospho-L-serine + H2O <=> L-Serine + Orthophosphate (R00582, EC 3.1.3.3). Catalysed by phosphoserine phosphatase: serB (R1T40_16735).

Proline biosynthesis, glutamate => proline (module M00015, complete in this genome)
1) L-Glutamate <=> L-Glutamyl 5-phosphate. ATP + L-Glutamate <=> ADP + L-Glutamyl 5-phosphate (R00239, EC 2.7.2.11). Catalysed by glutamate 5-kinase: proB (R1T40_05900).
2) L-Glutamyl 5-phosphate <=> L-Glutamate 5-semialdehyde. L-Glutamate 5-semialdehyde + Orthophosphate + NADP+ <=> L-Glutamyl 5-phosphate + NADPH + H+ (R03313, EC 1.2.1.41). Catalysed by glutamate-5-semialdehyde dehydrogenase: R1T40_05895.
3) L-Glutamate 5-semialdehyde <=> (S)-1-Pyrroline-5-carboxylate. L-Glutamate 5-semialdehyde <=> (S)-1-Pyrroline-5-carboxylate + H2O (R03314). Non-enzymatic.
4) (S)-1-Pyrroline-5-carboxylate <=> L-Proline. L-Proline + NADP+ <=> (S)-1-Pyrroline-5-carboxylate + NADPH + H+ (R01251, EC 1.5.1.2). Catalysed by pyrroline-5-carboxylate reductase: proC (R1T40_09335), R1T40_14745.

UDP-Glc biosynthesis, Glc => UDP-Glc (module M00549, complete in this genome)
1) alpha-D-Glucose <=> alpha-D-Glucose 6-phosphate. ATP + alpha-D-Glucose <=> ADP + alpha-D-Glucose 6-phosphate (R01786, EC 2.7.1.2). Catalysed by glucokinase: R1T40_19815.
2) alpha-D-Glucose 6-phosphate <=> D-Glucose 1-phosphate. D-Glucose 1-phosphate <=> alpha-D-Glucose 6-phosphate (R00959, EC 5.4.2.2). Catalysed by phosphomannomutase / phosphoglucomutase: R1T40_09190.
3) D-Glucose 1-phosphate <=> UDP-glucose. UTP + D-Glucose 1-phosphate <=> Diphosphate + UDP-glucose (R00289, EC 2.7.7.9). Catalysed by UTP--glucose-1-phosphate uridylyltransferase: galU (R1T40_15725).

Betaine biosynthesis, choline => betaine (module M00555, complete in this genome)
1) Choline <=> Betaine aldehyde. Choline + Acceptor <=> Betaine aldehyde + Reduced acceptor (R01025, EC 1.1.99.1). Catalysed by choline dehydrogenase: betA (R1T40_08070), R1T40_19390.
2) Betaine aldehyde <=> Betaine. Betaine aldehyde + NAD+ + H2O <=> Betaine + NADH + 2 H+ (R02565, EC 1.2.1.8). Catalysed by betaine-aldehyde dehydrogenase: betB (R1T40_08075), betB (R1T40_19400). Alternatively: Betaine aldehyde + NADP+ + H2O <=> Betaine + NADPH + 2 H+ (R02566, EC 1.2.1.8). Catalysed by betaine-aldehyde dehydrogenase: betB.

Phosphatidylcholine (PC) biosynthesis, PE => PC (module M00091, complete in this genome)
1) Phosphatidylethanolamine <=> Phosphatidyl-N-methylethanolamine. S-Adenosyl-L-methionine + Phosphatidylethanolamine <=> S-Adenosyl-L-homocysteine + Phosphatidyl-N-methylethanolamine (R02056, EC 2.1.1.17). Catalysed by phosphatidylethanolamine/phosphatidyl-N-methylethanolamine N-methyltransferase: R1T40_17975.
2) Phosphatidyl-N-methylethanolamine <=> Phosphatidyl-N-dimethylethanolamine. S-Adenosyl-L-methionine + Phosphatidyl-N-methylethanolamine <=> S-Adenosyl-L-homocysteine + Phosphatidyl-N-dimethylethanolamine (R03424, EC 2.1.1.71). Catalysed by phosphatidylethanolamine/phosphatidyl-N-methylethanolamine N-methyltransferase: R1T40_17975.
3) Phosphatidyl-N-dimethylethanolamine <=> Phosphatidylcholine. S-Adenosyl-L-methionine + Phosphatidyl-N-dimethylethanolamine <=> S-Adenosyl-L-homocysteine + Phosphatidylcholine (R01320, EC 2.1.1.71). Catalysed by phosphatidylethanolamine/phosphatidyl-N-methylethanolamine N-methyltransferase: R1T40_17975.

Phosphatidylethanolamine (PE) biosynthesis, PA => PS => PE (module M00093, complete in this genome)
1) Phosphatidate <=> CDP-diacylglycerol. CTP + Phosphatidate <=> Diphosphate + CDP-diacylglycerol (R01799, EC 2.7.7.41). Catalysed by phosphatidate cytidylyltransferase: R1T40_04920.
2) CDP-diacylglycerol <=> Phosphatidylserine. CDP-diacylglycerol + L-Serine <=> CMP + Phosphatidylserine (R01800, EC 2.7.8.8). Catalysed by CDP-diacylglycerol---serine O-phosphatidyltransferase: R1T40_17970.
3) Phosphatidylserine <=> Phosphatidylethanolamine. Phosphatidylserine <=> Phosphatidylethanolamine + CO2 (R02055, EC 4.1.1.65). Catalysed by phosphatidylserine decarboxylase: R1T40_17965.

Arginine biosynthesis, ornithine => arginine (module M00844, complete in this genome)
1) Carbamoyl phosphate + L-Ornithine <=> L-Citrulline. Carbamoyl phosphate + L-Ornithine <=> Orthophosphate + L-Citrulline (R01398, EC 2.1.3.3). Catalysed by ornithine carbamoyltransferase: argF (R1T40_09105).
2) L-Citrulline + L-Aspartate <=> N-(L-Arginino)succinate. ATP + L-Citrulline + L-Aspartate <=> AMP + Diphosphate + N-(L-Arginino)succinate (R01954, EC 6.3.4.5). Catalysed by argininosuccinate synthase: R1T40_16320.
3) N-(L-Arginino)succinate <=> L-Arginine + Fumarate. N-(L-Arginino)succinate <=> Fumarate + L-Arginine (R01086, EC 4.3.2.1). Catalysed by argininosuccinate lyase: argH (R1T40_12850).

UDP-Xyl/L-Ara biosynthesis, UDP-Glc => UDP-Xyl => UDP-L-Ala (module M00997, complete in this genome)
1) UDP-glucose <=> UDP-glucuronate. UDP-glucose + H2O + 2 NAD+ <=> UDP-glucuronate + 2 NADH + 2 H+ (R00286, EC 1.1.1.22). Catalysed by UDPglucose 6-dehydrogenase: R1T40_20855.
2) UDP-glucuronate <=> UDP-D-xylose. UDP-glucuronate <=> UDP-D-xylose + CO2 (R01384, EC 4.1.1.35). Catalysed by UDP-glucuronate decarboxylase: R1T40_03085.
3) UDP-D-xylose <=> UDP-L-arabinose. UDP-L-arabinose <=> UDP-D-xylose (R01473, EC 5.1.3.5). Catalysed by UDP-arabinose 4-epimerase: galE (R1T40_03090).

GDP-Man biosynthesis, Fru-6P => GDP-Man (module M01000, complete in this genome)
1) D-Fructose 6-phosphate <=> D-Mannose 6-phosphate. D-Mannose 6-phosphate <=> D-Fructose 6-phosphate (R00772, EC 5.3.1.8). Catalysed by mannose-1-phosphate guanylyltransferase / mannose-6-phosphate isomerase: R1T40_04350, R1T40_20850.
2) D-Mannose 6-phosphate <=> D-Mannose 1-phosphate (R01818, EC 5.4.2.8). Catalysed by phosphomannomutase / phosphoglucomutase: R1T40_09190.
3) D-Mannose 1-phosphate <=> GDP-mannose. GTP + D-Mannose 1-phosphate <=> Diphosphate + GDP-mannose (R00885, EC 2.7.7.13). Catalysed by mannose-1-phosphate guanylyltransferase / mannose-6-phosphate isomerase: R1T40_04350, R1T40_20850.

Cysteine biosynthesis, serine => cysteine (module M00021, complete in this genome)
1) L-Serine <=> O-Acetyl-L-serine. L-Serine + Acetyl-CoA <=> O-Acetyl-L-serine + CoA (R00586, EC 2.3.1.30). Catalysed by serine O-acetyltransferase: R1T40_01685, cysE (R1T40_06490).
2) O-Acetyl-L-serine + Hydrogen sulfide <=> L-Cysteine. O-Acetyl-L-serine + Hydrogen sulfide <=> L-Cysteine + Acetate (R00897, EC 2.5.1.47). Catalysed by cysteine synthase: R1T40_04755.

C10-C20 isoprenoid biosynthesis, bacteria (module M00364, complete in this genome)
1) Dimethylallyl diphosphate + Isopentenyl diphosphate <=> Geranyl diphosphate. Dimethylallyl diphosphate + Isopentenyl diphosphate <=> Diphosphate + Geranyl diphosphate (R01658, EC 2.5.1.1). Catalysed by farnesyl diphosphate synthase: R1T40_16975.
2) Geranyl diphosphate + Isopentenyl diphosphate <=> trans,trans-Farnesyl diphosphate. Geranyl diphosphate + Isopentenyl diphosphate <=> Diphosphate + trans,trans-Farnesyl diphosphate (R02003, EC 2.5.1.10). Catalysed by farnesyl diphosphate synthase: R1T40_16975.
3) trans,trans-Farnesyl diphosphate + Isopentenyl diphosphate <=> Geranylgeranyl diphosphate. Reaction R02061. No gene is listed for this step.

Polyamine biosynthesis, arginine => ornithine => putrescine (module M00134, complete in this genome)
1) L-Arginine <=> L-Ornithine. L-Arginine + H2O <=> L-Ornithine + Urea (R00551, EC 3.5.3.1). Catalysed by arginase: rocF (R1T40_06050).
2) L-Ornithine <=> Putrescine. L-Ornithine <=> Putrescine + CO2 (R00670, EC 4.1.1.17). Catalysed by ornithine decarboxylase: R1T40_12675.

Glutathione biosynthesis, glutamate => glutathione (module M00118, complete in this genome)
1) L-Glutamate <=> gamma-L-Glutamyl-L-cysteine. ATP + L-Glutamate + L-Cysteine <=> ADP + Orthophosphate + gamma-L-Glutamyl-L-cysteine (R00894, EC 6.3.2.2). Catalysed by glutamate---cysteine ligase: R1T40_13100.
2) gamma-L-Glutamyl-L-cysteine <=> Glutathione. ATP + gamma-L-Glutamyl-L-cysteine + Glycine <=> ADP + Orthophosphate + Glutathione (R00497, EC 6.3.2.3). Catalysed by glutathione synthase: gshB (R1T40_20350).

CAM (Crassulacean acid metabolism), light (module M00169, complete in this genome)
1) (S)-Malate <=> Pyruvate + CO2. (S)-Malate + NADP+ <=> Pyruvate + CO2 + NADPH + H+ (R00216, EC 1.1.1.40). Catalysed by malate dehydrogenase (oxaloacetate-decarboxylating)(NADP+): R1T40_07515, R1T40_16285.
2) Pyruvate <=> Phosphoenolpyruvate. ATP + Pyruvate + Orthophosphate <=> AMP + Phosphoenolpyruvate + Diphosphate (R00206, EC 2.7.9.1). Catalysed by pyruvate, orthophosphate dikinase: R1T40_11005.

Proline degradation, proline => glutamate (module M00970, complete in this genome)
1) L-Proline <=> (S)-1-Pyrroline-5-carboxylate. L-Proline + Quinone <=> (S)-1-Pyrroline-5-carboxylate + Hydroquinone (R01253, EC 1.5.5.2). Catalysed by RHH-type transcriptional regulator, proline utilization regulon repressor / proline dehydrogenase / delta 1-pyrroline-5-carboxylate dehydrogenase: putA (R1T40_07610).
2) (S)-1-Pyrroline-5-carboxylate <=> L-Glutamate 5-semialdehyde. L-Glutamate 5-semialdehyde <=> (S)-1-Pyrroline-5-carboxylate + H2O (R03314). Non-enzymatic.
3) L-Glutamate 5-semialdehyde <=> L-Glutamate. L-Glutamate 5-semialdehyde + NADP+ + H2O <=> L-Glutamate + NADPH + H+ (R13148, EC 1.2.1.88). Catalysed by RHH-type transcriptional regulator, proline utilization regulon repressor / proline dehydrogenase / delta 1-pyrroline-5-carboxylate dehydrogenase: putA.

3-Hydroxypropionate bi-cycle (module M00376, partly present)
1) Acetyl-CoA <=> Malonyl-CoA. Reaction R00742 (accC, R1T40_18525, accD, accB), as in step 1 of module M00082.
2) Malonyl-CoA <=> 3-Oxopropanoate. Reaction R00740. No gene is listed for this step.
3) 3-Oxopropanoate <=> 3-Hydroxypropanoate. Reaction R09289. No gene is listed for this step.
4) 3-Hydroxypropanoate <=> 3-Hydroxypropionyl-CoA. Reaction R09286. No gene is listed for this step.
5) 3-Hydroxypropionyl-CoA <=> Propenoyl-CoA. 3-Hydroxypropionyl-CoA <=> Propenoyl-CoA + H2O (R03045, EC 4.2.1.17). Catalysed by 3-hydroxyacyl-CoA dehydrogenase / enoyl-CoA hydratase / 3-hydroxybutyryl-CoA epimerase: R1T40_07460.
6) Propenoyl-CoA <=> Propanoyl-CoA. Propanoyl-CoA + NADP+ <=> Propenoyl-CoA + NADPH + H+ (R00919, EC 1.3.1.-). Catalysed by acrylyl-CoA reductase (NADPH): acuI (R1T40_04735).
7) Propanoyl-CoA <=> (S)-Methylmalonyl-CoA. Reaction R01859 (R1T40_08015, R1T40_08045), as in step 12 of module M00373.
8) (S)-Methylmalonyl-CoA <=> (R)-Methylmalonyl-CoA. Reaction R02765 (mce), as in step 13 of module M00373.
9) (R)-Methylmalonyl-CoA <=> Succinyl-CoA. Reaction R00833 (scpA), as in step 14 of module M00373.
10) Succinyl-CoA <=> Succinate. Reaction R00406. No gene is listed for this step.
11) Succinate <=> Fumarate. Reaction R02164 (sdhA, R1T40_12690, sdhC, R1T40_12705), as in step 8 of module M00009.
12) Fumarate <=> (S)-Malate. Reaction R01082 (fumC), as in step 9 of module M00009.
13) (S)-Malate <=> L-Malyl-CoA. Reaction R00406. No gene is listed for this step.
14) L-Malyl-CoA <=> Acetyl-CoA + Glyoxylate. Reaction R00473 (R1T40_18500), as in step 10 of module M00373.
15) From the product of step 6: Propanoyl-CoA <=> L-erythro-3-Methylmalyl-CoA. Reaction R00934 (R1T40_18500), as in step 9 of module M00373.
16) L-erythro-3-Methylmalyl-CoA <=> 2-Methylfumaryl-CoA. Reaction R05076 (R1T40_12720), as in step 8 of module M00373.
17) 2-Methylfumaryl-CoA <=> 3-Methylfumaryl-CoA. Reaction R09283. No gene is listed for this step.
18) 3-Methylfumaryl-CoA <=> (3S)-Citramalyl-CoA. Reaction R09282. No gene is listed for this step.
19) (3S)-Citramalyl-CoA <=> Acetyl-CoA + Pyruvate (R00237, EC 4.1.3.25). Catalysed by malyl-CoA/(S)-citramalyl-CoA lyase: R1T40_18500.

Reductive pentose phosphate cycle (Calvin cycle) (module M00165, partly present)
1) CO2 + D-Ribulose 1,5-bisphosphate <=> 3-Phospho-D-glycerate. Reaction R00024. No gene is listed for this step.
2) 3-Phospho-D-glycerate <=> 3-Phospho-D-glyceroyl phosphate. Reaction R01512 (R1T40_06455), as in step 4 of module M00003.
3) 3-Phospho-D-glyceroyl phosphate <=> D-Glyceraldehyde 3-phosphate. Reaction R01061 (gap, R1T40_11465), as in step 5 of module M00003.
4) D-Glyceraldehyde 3-phosphate <=> Glycerone phosphate. Reaction R01015 (tpiA), as in step 6 of module M00003.
5) D-Glyceraldehyde 3-phosphate + Glycerone phosphate <=> D-Fructose 1,6-bisphosphate. Reaction R01068 (R1T40_08955), as in step 7 of module M00003.
6) D-Fructose 1,6-bisphosphate <=> D-Fructose 6-phosphate. Reaction R00762 (R1T40_03175, glpX), as in step 8 of module M00003.
7) D-Fructose 6-phosphate + D-Glyceraldehyde 3-phosphate <=> D-Erythrose 4-phosphate + D-Xylulose 5-phosphate. Reaction R01067 (tkt), as in step 1 of module M00007.
8) D-Erythrose 4-phosphate + Glycerone phosphate <=> Sedoheptulose 1,7-bisphosphate. Sedoheptulose 1,7-bisphosphate <=> Glycerone phosphate + D-Erythrose 4-phosphate (R01829, EC 4.1.2.13). Catalysed by fructose-bisphosphate aldolase, class I: R1T40_08955.
9) From the product of step 7: D-Erythrose 4-phosphate + D-Fructose 6-phosphate <=> Sedoheptulose 7-phosphate + D-Glyceraldehyde 3-phosphate. Reaction R08575 (fsa), as in step 2 of module M00007.
10) From the product of step 8: Sedoheptulose 1,7-bisphosphate <=> Sedoheptulose 7-phosphate. Sedoheptulose 1,7-bisphosphate + H2O <=> Sedoheptulose 7-phosphate + Orthophosphate (R01845, EC 3.1.3.11, 3.1.3.37). Catalysed by fructose-1,6-bisphosphatase II / sedoheptulose-1,7-bisphosphatase: glpX.
11) Sedoheptulose 7-phosphate + D-Glyceraldehyde 3-phosphate <=> D-Ribose 5-phosphate + D-Xylulose 5-phosphate. Reaction R01641 (tkt), as in step 3 of module M00007.
12) D-Ribose 5-phosphate <=> D-Ribulose 5-phosphate. Reaction R01056 (rpiA, rpiB), as in step 5 of module M00007.
13) From the product of step 11: D-Xylulose 5-phosphate <=> D-Ribulose 5-phosphate. Reaction R01529 (rpe), as in step 4 of module M00007.
14) D-Ribulose 5-phosphate <=> D-Ribulose 1,5-bisphosphate. Reaction R01523. No gene is listed for this step.

Tetrahydrofolate biosynthesis, GTP => THF (module M00126, partly present)
1) GTP <=> Formamidopyrimidine nucleoside triphosphate. GTP + H2O <=> Formamidopyrimidine nucleoside triphosphate (R00428, EC 3.5.4.16). Catalysed by GTP cyclohydrolase IB: folE2 (R1T40_08765).
2) Formamidopyrimidine nucleoside triphosphate <=> 2,5-Diaminopyrimidine nucleoside triphosphate. Formamidopyrimidine nucleoside triphosphate + H2O <=> 2,5-Diaminopyrimidine nucleoside triphosphate + Formate (R05046, EC 3.5.4.16). Catalysed by GTP cyclohydrolase IB: folE2.
3) 2,5-Diaminopyrimidine nucleoside triphosphate <=> 2,5-Diamino-6-(5'-triphosphoryl-3',4'-trihydroxy-2'-oxopentyl)-amino-4-oxopyrimidine (R05048, EC 3.5.4.16). Catalysed by GTP cyclohydrolase IB: folE2.
4) 2,5-Diamino-6-(5'-triphosphoryl-3',4'-trihydroxy-2'-oxopentyl)-amino-4-oxopyrimidine <=> 7,8-Dihydroneopterin 3'-triphosphate. 7,8-Dihydroneopterin 3'-triphosphate + H2O <=> 2,5-Diamino-6-(5'-triphosphoryl-3',4'-trihydroxy-2'-oxopentyl)-amino-4-oxopyrimidine (R04639, EC 3.5.4.16). Catalysed by GTP cyclohydrolase IB: folE2.
5) 7,8-Dihydroneopterin 3'-triphosphate <=> Dihydroneopterin phosphate. Reaction R04638. No gene is listed for this step.
6) Dihydroneopterin phosphate <=> 7,8-Dihydroneopterin. Reaction R04621. No gene is listed for this step.
7) 7,8-Dihydroneopterin <=> 6-(Hydroxymethyl)-7,8-dihydropterin. 7,8-Dihydroneopterin <=> Glycolaldehyde + 6-(Hydroxymethyl)-7,8-dihydropterin (R03504, EC 4.1.2.25). Catalysed by 7,8-dihydroneopterin aldolase/epimerase/oxygenase: R1T40_10995.
8) 6-(Hydroxymethyl)-7,8-dihydropterin <=> 6-Hydroxymethyl-7,8-dihydropterin diphosphate. ATP + 6-(Hydroxymethyl)-7,8-dihydropterin <=> AMP + 6-Hydroxymethyl-7,8-dihydropterin diphosphate (R03503, EC 2.7.6.3). Catalysed by 2-amino-4-hydroxy-6-hydroxymethyldihydropteridine diphosphokinase: folK (R1T40_19030).
9) From the product of step 7: 6-(Hydroxymethyl)-7,8-dihydropterin <=> Dihydropteroate. 6-(Hydroxymethyl)-7,8-dihydropterin + 4-Aminobenzoate <=> Dihydropteroate + H2O (R03066, EC 2.5.1.15). Catalysed by dihydropteroate synthase: folP (R1T40_10990).
10) From the product of step 8: 6-Hydroxymethyl-7,8-dihydropterin diphosphate <=> Dihydropteroate. 6-Hydroxymethyl-7,8-dihydropterin diphosphate + 4-Aminobenzoate <=> Diphosphate + Dihydropteroate (R03067, EC 2.5.1.15). Catalysed by dihydropteroate synthase: folP.
11) Dihydropteroate <=> Dihydrofolate. ATP + Dihydropteroate + L-Glutamate <=> ADP + Orthophosphate + Dihydrofolate (R02237, EC 6.3.2.12, 6.3.2.17). Catalysed by dihydrofolate synthase / folylpolyglutamate synthase: R1T40_17460.
12) Dihydrofolate <=> Tetrahydrofolate. Tetrahydrofolate + NAD+ <=> Dihydrofolate + NADH + H+ (R00936, EC 1.5.1.3). Catalysed by dihydrofolate reductase: R1T40_07815. Alternatively: Tetrahydrofolate + NADP+ <=> Dihydrofolate + NADPH + H+ (R00939, EC 1.5.1.3). Catalysed by dihydrofolate reductase: R1T40_07815.

Pentose phosphate pathway (Pentose phosphate cycle) (module M00004, partly present)
1) beta-D-Glucose 6-phosphate <=> D-Glucono-1,5-lactone 6-phosphate. Reaction R02736 (zwf), as in step 1 of module M00008. Alternatively: beta-D-Glucose 6-phosphate + NAD+ <=> D-Glucono-1,5-lactone 6-phosphate + NADH + H+ (R10907, EC 1.1.1.363). Catalysed by glucose-6-phosphate 1-dehydrogenase: zwf.
2) D-Glucono-1,5-lactone 6-phosphate <=> 6-Phospho-D-gluconate. Reaction R02035 (pgl), as in step 2 of module M00008.
3) 6-Phospho-D-gluconate <=> D-Ribulose 5-phosphate. Reaction R01528 or R10221. No gene is listed for this step.
4) D-Ribulose 5-phosphate <=> D-Xylulose 5-phosphate. Reaction R01529 (rpe), as in step 4 of module M00007.
5) From the product of step 3: D-Ribulose 5-phosphate <=> D-Ribose 5-phosphate. Reaction R01056 (rpiA, rpiB), as in step 5 of module M00007.
6) D-Ribose 5-phosphate + D-Xylulose 5-phosphate <=> Sedoheptulose 7-phosphate + D-Glyceraldehyde 3-phosphate. Reaction R01641 (tkt), as in step 3 of module M00007.
7) Sedoheptulose 7-phosphate + D-Glyceraldehyde 3-phosphate <=> D-Erythrose 4-phosphate + D-Fructose 6-phosphate. Reaction R08575 (fsa), as in step 2 of module M00007.
8) D-Erythrose 4-phosphate + D-Xylulose 5-phosphate <=> D-Fructose 6-phosphate + D-Glyceraldehyde 3-phosphate. Reaction R01067 (tkt), as in step 1 of module M00007.
9) D-Fructose 6-phosphate <=> alpha-D-Glucose 6-phosphate. alpha-D-Glucose 6-phosphate <=> D-Fructose 6-phosphate (R13199, EC 5.3.1.9). Catalysed by glucose-6-phosphate isomerase: pgi (R1T40_19950).
10) alpha-D-Glucose 6-phosphate <=> beta-D-Glucose 6-phosphate (R02739, EC 5.3.1.9). Catalysed by glucose-6-phosphate isomerase: pgi.

Cobalamin biosynthesis, anaerobic, uroporphyrinogen III => sirohydrochlorin => cobyrinate a,c-diamide (module M00924, partly present)
1) Uroporphyrinogen III <=> Precorrin 2. Reaction R03194 (cobA), as in step 1 of module M00925.
2) Precorrin 2 <=> Sirohydrochlorin. Reaction R03947. No gene is listed for this step.
3) Sirohydrochlorin <=> Cobalt-sirohydrochlorin. Reaction R05807. No gene is listed for this step.
4) Cobalt-sirohydrochlorin <=> Cobalt-factor III. Cobalt-sirohydrochlorin + S-Adenosyl-L-methionine <=> Cobalt-factor III + S-Adenosyl-L-homocysteine (R05808, EC 2.1.1.151). Catalysed by precorrin-2/cobalt-factor-2 C20-methyltransferase: R1T40_10640.
5) Cobalt-factor III <=> Cobalt-precorrin 4. S-Adenosyl-L-methionine + Cobalt-factor III + Reduced acceptor <=> S-Adenosyl-L-homocysteine + Cobalt-precorrin 4 + Acceptor (R11580, EC 2.1.1.272). Catalysed by precorrin-3B C17-methyltransferase / cobalt-factor III methyltransferase: cobJ.
6) Cobalt-precorrin 4 <=> Cobalt-precorrin 5A. Cobalt-precorrin 4 + S-Adenosyl-L-methionine <=> Cobalt-precorrin 5A + S-Adenosyl-L-homocysteine (R05810, EC 2.1.1.271). Catalysed by precorrin-4/cobalt-precorrin-4 C11-methyltransferase: cobM.
7) Cobalt-precorrin 5A <=> Cobalt-precorrin 5B. Cobalt-precorrin 5A + H2O <=> Cobalt-precorrin 5B + Acetaldehyde (R07772, EC 3.7.1.12). Catalysed by cobalt-precorrin 5A hydrolase: R1T40_10660.
8) Cobalt-precorrin 5B <=> Cobalt-precorrin 6. Reaction R07773. No gene is listed for this step.
9) Cobalt-precorrin 6 <=> Cobalt-dihydro-precorrin 6. Cobalt-precorrin 6 + NADH + H+ <=> Cobalt-dihydro-precorrin 6 + NAD+ (R05812, EC 1.3.1.106). Catalysed by precorrin-6A/cobalt-precorrin-6A reductase: R1T40_10650.
10) Cobalt-dihydro-precorrin 6 <=> Cobalt-precorrin 7. Cobalt-dihydro-precorrin 6 + S-Adenosyl-L-methionine <=> Cobalt-precorrin 7 + S-Adenosyl-L-homocysteine + CO2 (R07774, EC 2.1.1.196). Catalysed by precorrin-6B C5,15-methyltransferase / cobalt-precorrin-6B C5,C15-methyltransferase: cbiE.
11) Cobalt-precorrin 7 <=> Cobalt-precorrin 8. Cobalt-precorrin 7 + S-Adenosyl-L-methionine <=> Cobalt-precorrin 8 + S-Adenosyl-L-homocysteine (R07775, EC 2.1.1.289). Catalysed by precorrin-6B C5,15-methyltransferase / cobalt-precorrin-6B C5,C15-methyltransferase: cbiE.
12) Cobalt-precorrin 8 <=> Cobyrinate (R05814, EC 5.4.99.60). Catalysed by precorrin-8X/cobalt-precorrin-8 methylmutase: R1T40_10635.
13) Cobyrinate <=> Cob(II)yrinate a,c diamide. Cobyrinate + 2 L-Glutamine + 2 ATP + 2 H2O <=> Cob(II)yrinate a,c diamide + 2 L-Glutamate + 2 ADP + 2 Orthophosphate (R05815, EC 6.3.5.11). Catalysed by cobyrinic acid a,c-diamide synthase: R1T40_10670.

Histidine biosynthesis, PRPP => histidine (module M00026, partly present)
1) 5-Phospho-alpha-D-ribose 1-diphosphate <=> 1-(5-Phospho-D-ribosyl)-ATP. 1-(5-Phospho-D-ribosyl)-ATP + Diphosphate <=> ATP + 5-Phospho-alpha-D-ribose 1-diphosphate (R01071, EC 2.4.2.17). Catalysed by ATP phosphoribosyltransferase: hisG (R1T40_03375); ATP phosphoribosyltransferase regulatory subunit: R1T40_03370.
